A KEGG organism pathway
Organism: Ursus arctos (brown bear) (Eukaryotes > Animals > Mammals > Carnivora)
The steps and any description are KEGG's general ones. This genome's genes are matched to them by orthology.

Reaction sequence 1
1) alpha-D-Glucose => alpha-D-Glucose 6-phosphate. ATP + alpha-D-Glucose <=> ADP + alpha-D-Glucose 6-phosphate (R01786, EC 2.7.1.1, 2.7.1.2). Catalysed by hexokinase: HK2 (113243430), HKDC1 (113259127), HK1 (113259128), HK3 (113264133); glucokinase: GCK (113257909). Alternatively: alpha-D-Glucose + ADP <=> alpha-D-Glucose 6-phosphate + AMP (R09085, EC 2.7.1.147). Catalysed by ADP-dependent glucokinase: ADPGK (113240943).
2) alpha-D-Glucose 6-phosphate <=> D-Fructose 6-phosphate (R13199, EC 5.3.1.9). Catalysed by glucose-6-phosphate isomerase: GPI (113244741).
3) D-Fructose 6-phosphate => D-Fructose 1,6-bisphosphate. ATP + D-Fructose 6-phosphate <=> ADP + D-Fructose 1,6-bisphosphate (R00756, EC 2.7.1.11). Catalysed by 6-phosphofructokinase 1: PFKP (113241114), PFKL (113252099), PFKM (113257678).
4) D-Fructose 1,6-bisphosphate <=> Glycerone phosphate + D-Glyceraldehyde 3-phosphate (R01068, EC 4.1.2.13). Catalysed by fructose-bisphosphate aldolase, class I: ALDOB (113260382), ALDOA (113267652), ALDOC (113269035).
5) Glycerone phosphate <=> D-Glyceraldehyde 3-phosphate. D-Glyceraldehyde 3-phosphate <=> Glycerone phosphate (R01015, EC 5.3.1.1). Catalysed by triosephosphate isomerase (TIM): TPI1 (113257956).
6) D-Glyceraldehyde 3-phosphate <=> 3-Phospho-D-glyceroyl phosphate. D-Glyceraldehyde 3-phosphate + Orthophosphate + NAD+ <=> 3-Phospho-D-glyceroyl phosphate + NADH + H+ (R01061, EC 1.2.1.12). Catalysed by glyceraldehyde 3-phosphate dehydrogenase (phosphorylating): 113241176, 113255572, GAPDH (113257977), 113262110, 130543483.
7) 3-Phospho-D-glyceroyl phosphate <=> 3-Phospho-D-glycerate. ATP + 3-Phospho-D-glycerate <=> ADP + 3-Phospho-D-glyceroyl phosphate (R01512, EC 2.7.2.3). Catalysed by phosphoglycerate kinase: PGK1 (113242147), PGK2 (113261018).
8) 3-Phospho-D-glycerate <=> 2-Phospho-D-glycerate. 2-Phospho-D-glycerate <=> 3-Phospho-D-glycerate (R01518, EC 5.4.2.11). Catalysed by 2,3-bisphosphoglycerate-dependent phosphoglycerate mutase: PGAM1 (113251781), PGAM2 (113257974).
9) 2-Phospho-D-glycerate <=> Phosphoenolpyruvate. 2-Phospho-D-glycerate <=> Phosphoenolpyruvate + H2O (R00658, EC 4.2.1.11). Catalysed by enolase 1/2/3: ENO2 (113257953), ENO1 (113270547), ENO3 (113271065); enolase 4: ENO4 (113251973).
10) Phosphoenolpyruvate => Pyruvate. ATP + Pyruvate <=> ADP + Phosphoenolpyruvate (R00200, EC 2.7.1.40). Catalysed by pyruvate kinase: PKM (113240937); pyruvate kinase isozymes R/L: PKLR (113245274).

Reaction sequence 2
1) beta-D-Glucose 6-phosphate => D-Glucono-1,5-lactone 6-phosphate. beta-D-Glucose 6-phosphate + NADP+ <=> D-Glucono-1,5-lactone 6-phosphate + NADPH + H+ (R02736, EC 1.1.1.363, 1.1.1.49). Catalysed by glucose-6-phosphate 1-dehydrogenase: G6PD (113245486), G6PD (113247831); hexose-6-phosphate dehydrogenase: H6PD (113270543). Alternatively: beta-D-Glucose 6-phosphate + NAD+ <=> D-Glucono-1,5-lactone 6-phosphate + NADH + H+ (R10907, EC 1.1.1.363). Catalysed by glucose-6-phosphate 1-dehydrogenase: G6PD.
2) D-Glucono-1,5-lactone 6-phosphate => 6-Phospho-D-gluconate. D-Glucono-1,5-lactone 6-phosphate + H2O <=> 6-Phospho-D-gluconate (R02035, EC 3.1.1.31). Catalysed by 6-phosphogluconolactonase: PGLS (113256683); hexose-6-phosphate dehydrogenase: H6PD.
3) 6-Phospho-D-gluconate => D-Ribulose 5-phosphate. 6-Phospho-D-gluconate + NADP+ <=> D-Ribulose 5-phosphate + CO2 + NADPH + H+ (R01528, EC 1.1.1.44). Catalysed by 6-phosphogluconate dehydrogenase: PGD (113270522). Alternatively: 6-Phospho-D-gluconate + NAD+ <=> D-Ribulose 5-phosphate + CO2 + NADH + H+ (R10221, EC 1.1.1.343). Catalysed by 6-phosphogluconate dehydrogenase: PGD.

Reaction sequence 3
1) Oxaloacetate + Acetyl-CoA <=> Citrate. Citrate + CoA <=> Acetyl-CoA + H2O + Oxaloacetate (R00351, EC 2.3.3.1). Catalysed by citrate synthase: CS (113256426).
2) Citrate => Isocitrate. Citrate <=> cis-Aconitate + H2O (R01325, EC 4.2.1.3). Catalysed by aconitate hydratase: ACO2 (113241726), ACO1 (113260538). Then: Isocitrate <=> cis-Aconitate + H2O (R01900, EC 4.2.1.3). Catalysed by aconitate hydratase: ACO2, ACO1. Alternatively: Citrate <=> Isocitrate (R01324, EC 4.2.1.3). Catalysed by aconitate hydratase: ACO2, ACO1.
3) Isocitrate => 2-Oxoglutarate. Isocitrate + NADP+ <=> Oxalosuccinate + NADPH + H+ (R01899, EC 1.1.1.42). Catalysed by isocitrate dehydrogenase: IDH1 (113250517), IDH2 (113263704). Then: Oxalosuccinate <=> 2-Oxoglutarate + CO2 (R00268, EC 1.1.1.42). Catalysed by isocitrate dehydrogenase: IDH1, IDH2. Alternatively: Isocitrate + NADP+ <=> 2-Oxoglutarate + CO2 + NADPH + H+ (R00267, EC 1.1.1.42). Catalysed by isocitrate dehydrogenase: IDH1, IDH2. Alternatively: Isocitrate + NAD+ <=> 2-Oxoglutarate + CO2 + NADH + H+ (R00709, EC 1.1.1.41). Catalysed by isocitrate dehydrogenase (NAD+): IDH3B (113258411), IDH3A (113263797), IDH3G (113264916).

Reaction sequence 4
1) Glycine + Lipoylprotein <=> [Protein]-S8-aminomethyldihydrolipoyllysine + CO2 (R03425, EC 1.4.4.2). Catalysed by glycine cleavage system P protein (glycine dehydrogenase): GLDC (113260623).
2) [Protein]-S8-aminomethyldihydrolipoyllysine + Tetrahydrofolate <=> Dihydrolipoylprotein + 5,10-Methylenetetrahydrofolate + Ammonia (R04125, EC 2.1.2.10). Catalysed by glycine cleavage system T protein (aminomethyltransferase): AMT (113256872).
3) Dihydrolipoylprotein => Lipoylprotein. Dihydrolipoylprotein + NAD+ <=> Lipoylprotein + NADH + H+ (R03815, EC 1.8.1.4). Catalysed by dihydrolipoyl dehydrogenase: DLD (113258483).
4) From the substrate of step 2: Glycine + Tetrahydrofolate => Ammonia + 5,10-Methylenetetrahydrofolate. Glycine + Tetrahydrofolate + NAD+ <=> 5,10-Methylenetetrahydrofolate + Ammonia + CO2 + NADH + H+ (R01221, EC 1.4.1.27). Catalysed by glycine cleavage system P protein (glycine dehydrogenase): GLDC; dihydrolipoyl dehydrogenase: DLD; glycine cleavage system T protein (aminomethyltransferase): AMT; glycine cleavage system H protein: GCSH (113252527), 113263161.

Reaction sequence 5
1) 3-Phospho-D-glycerate => 3-Phosphonooxypyruvate. 3-Phospho-D-glycerate + NAD+ <=> 3-Phosphonooxypyruvate + NADH + H+ (R01513, EC 1.1.1.95). Catalysed by D-3-phosphoglycerate dehydrogenase / 2-oxoglutarate reductase: PHGDH (113244360).
2) 3-Phosphonooxypyruvate => O-Phospho-L-serine. O-Phospho-L-serine + 2-Oxoglutarate <=> 3-Phosphonooxypyruvate + L-Glutamate (R04173, EC 2.6.1.52). Catalysed by phosphoserine aminotransferase: PSAT1 (113269827).
3) O-Phospho-L-serine => L-Serine. O-Phospho-L-serine + H2O <=> L-Serine + Orthophosphate (R00582, EC 3.1.3.3). Catalysed by phosphoserine phosphatase: PSPH (113267735).

Reaction sequence 6
1) Propanoyl-CoA => (S)-Methylmalonyl-CoA. ATP + Propanoyl-CoA + HCO3- <=> ADP + Orthophosphate + (S)-Methylmalonyl-CoA (R01859, EC 6.4.1.3). Catalysed by propionyl-CoA carboxylase alpha subunit: PCCA (113251504); propionyl-CoA carboxylase beta subunit: PCCB (113253970).
2) (S)-Methylmalonyl-CoA => (R)-Methylmalonyl-CoA. (R)-Methylmalonyl-CoA <=> (S)-Methylmalonyl-CoA (R02765, EC 5.1.99.1). Catalysed by methylmalonyl-CoA/ethylmalonyl-CoA epimerase: MCEE (113263613).
3) (R)-Methylmalonyl-CoA <=> Succinyl-CoA (R00833, EC 5.4.99.2). Catalysed by methylmalonyl-CoA mutase: MMUT (113261210).

Reaction sequence 7 (genes listed for only part of it)
1) beta-D-Glucose 6-phosphate => D-Glucono-1,5-lactone 6-phosphate. Reaction R02736 (G6PD, H6PD), as in step 1 of reaction sequence 2. Alternatively: Reaction R10907 (G6PD), as in step 1 of reaction sequence 2.
2) D-Glucono-1,5-lactone 6-phosphate => 6-Phospho-D-gluconate. Reaction R02035 (PGLS, H6PD), as in step 2 of reaction sequence 2.
3) 6-Phospho-D-gluconate => D-Ribulose 5-phosphate. Reaction R01528 (PGD), as in step 3 of reaction sequence 2. Alternatively: Reaction R10221 (PGD), as in step 3 of reaction sequence 2.
4) D-Ribulose 5-phosphate <=> D-Xylulose 5-phosphate (R01529, EC 5.1.3.1). Catalysed by ribulose-phosphate 3-epimerase: RPE (113250510).
5) From the product of step 3: D-Ribulose 5-phosphate <=> D-Ribose 5-phosphate. D-Ribose 5-phosphate <=> D-Ribulose 5-phosphate (R01056, EC 5.3.1.6). Catalysed by ribose 5-phosphate isomerase A: RPIA (113242784).
6) D-Ribose 5-phosphate + D-Xylulose 5-phosphate <=> Sedoheptulose 7-phosphate + D-Glyceraldehyde 3-phosphate. Sedoheptulose 7-phosphate + D-Glyceraldehyde 3-phosphate <=> D-Ribose 5-phosphate + D-Xylulose 5-phosphate (R01641, EC 2.2.1.1). Catalysed by transketolase: TKTL2 (113255505), TKT (113256977).
7) Sedoheptulose 7-phosphate + D-Glyceraldehyde 3-phosphate <=> D-Erythrose 4-phosphate + D-Fructose 6-phosphate. Reaction R08575. No gene is listed for this step.
8) D-Erythrose 4-phosphate + D-Xylulose 5-phosphate <=> D-Fructose 6-phosphate + D-Glyceraldehyde 3-phosphate. D-Fructose 6-phosphate + D-Glyceraldehyde 3-phosphate <=> D-Erythrose 4-phosphate + D-Xylulose 5-phosphate (R01067, EC 2.2.1.1). Catalysed by transketolase: TKTL2, TKT.
9) D-Fructose 6-phosphate <=> alpha-D-Glucose 6-phosphate. Reaction R13199 (GPI), as in step 2 of reaction sequence 1.
10) alpha-D-Glucose 6-phosphate <=> beta-D-Glucose 6-phosphate (R02739, EC 5.3.1.9). Catalysed by glucose-6-phosphate isomerase: GPI.

Reaction sequence 8 (genes listed for only part of it)
1) CO2 + D-Ribulose 1,5-bisphosphate => 3-Phospho-D-glycerate. Reaction R00024. No gene is listed for this step.
2) 3-Phospho-D-glycerate <=> 3-Phospho-D-glyceroyl phosphate. Reaction R01512 (PGK1, PGK2), as in step 7 of reaction sequence 1.
3) 3-Phospho-D-glyceroyl phosphate <=> D-Glyceraldehyde 3-phosphate. Reaction R01061 (113241176, 113255572, GAPDH, 113262110, 130543483), as in step 6 of reaction sequence 1.
4) D-Glyceraldehyde 3-phosphate <=> Glycerone phosphate. Reaction R01015 (TPI1), as in step 5 of reaction sequence 1.
5) D-Glyceraldehyde 3-phosphate + Glycerone phosphate <=> D-Fructose 1,6-bisphosphate. Reaction R01068 (ALDOB, ALDOA, ALDOC), as in step 4 of reaction sequence 1.
6) D-Fructose 1,6-bisphosphate => D-Fructose 6-phosphate. D-Fructose 1,6-bisphosphate + H2O <=> D-Fructose 6-phosphate + Orthophosphate (R00762, EC 3.1.3.11). Catalysed by fructose-1,6-bisphosphatase I: FBP1 (113269785), FBP2 (113269786).
7) D-Fructose 6-phosphate + D-Glyceraldehyde 3-phosphate <=> D-Erythrose 4-phosphate + D-Xylulose 5-phosphate. Reaction R01067 (TKTL2, TKT), as in step 8 of reaction sequence 7.
8) D-Erythrose 4-phosphate + Glycerone phosphate => Sedoheptulose 1,7-bisphosphate. Sedoheptulose 1,7-bisphosphate <=> Glycerone phosphate + D-Erythrose 4-phosphate (R01829, EC 4.1.2.13). Catalysed by fructose-bisphosphate aldolase, class I: ALDOB, ALDOA, ALDOC.
9) From the product of step 7: D-Erythrose 4-phosphate + D-Fructose 6-phosphate <=> Sedoheptulose 7-phosphate + D-Glyceraldehyde 3-phosphate. Reaction R08575. No gene is listed for this step.
10) From the product of step 8: Sedoheptulose 1,7-bisphosphate => Sedoheptulose 7-phosphate. Reaction R01845. No gene is listed for this step.
11) Sedoheptulose 7-phosphate + D-Glyceraldehyde 3-phosphate <=> D-Ribose 5-phosphate + D-Xylulose 5-phosphate. Reaction R01641 (TKTL2, TKT), as in step 6 of reaction sequence 7.
12) D-Ribose 5-phosphate <=> D-Ribulose 5-phosphate. Reaction R01056 (RPIA), as in step 5 of reaction sequence 7.
13) From the product of step 11: D-Xylulose 5-phosphate <=> D-Ribulose 5-phosphate. Reaction R01529 (RPE), as in step 4 of reaction sequence 7.
14) D-Ribulose 5-phosphate => D-Ribulose 1,5-bisphosphate. Reaction R01523. No gene is listed for this step.

Reaction sequence 9
1) Acetyl-CoA + Oxaloacetate <=> Citrate. Reaction R00351 (CS), as in step 1 of reaction sequence 3.
2) Citrate => Isocitrate. Reaction R01325 (ACO2, ACO1), as in step 2 of reaction sequence 3. Then: Reaction R01900 (ACO2, ACO1), as in step 2 of reaction sequence 3. Alternatively: Reaction R01324 (ACO2, ACO1), as in step 2 of reaction sequence 3.
3) Isocitrate => 2-Oxoglutarate. Reaction R01899 (IDH1, IDH2), as in step 3 of reaction sequence 3. Then: Reaction R00268 (IDH1, IDH2), as in step 3 of reaction sequence 3. Alternatively: Reaction R00267 (IDH1, IDH2), as in step 3 of reaction sequence 3. Alternatively: Reaction R00709 (IDH3B, IDH3A, IDH3G), as in step 3 of reaction sequence 3.
4) 2-Oxoglutarate + Enzyme N6-(lipoyl)lysine => [Dihydrolipoyllysine-residue succinyltransferase] S-succinyldihydrolipoyllysine. 2-Oxoglutarate + Thiamin diphosphate <=> 3-Carboxy-1-hydroxypropyl-ThPP + CO2 (R00621, EC 1.2.4.2). Catalysed by 2-oxoglutarate dehydrogenase E1 component: OGDHL (113243114), OGDH (113257822). Then: 3-Carboxy-1-hydroxypropyl-ThPP + Enzyme N6-(lipoyl)lysine <=> [Dihydrolipoyllysine-residue succinyltransferase] S-succinyldihydrolipoyllysine + Thiamin diphosphate (R03316, EC 1.2.4.2). Catalysed by 2-oxoglutarate dehydrogenase E1 component: OGDHL, OGDH. Alternatively: 2-Oxoglutarate + Enzyme N6-(lipoyl)lysine <=> [Dihydrolipoyllysine-residue succinyltransferase] S-succinyldihydrolipoyllysine + CO2 (R01700, EC 1.2.4.2). Catalysed by 2-oxoglutarate dehydrogenase E1 component: OGDHL, OGDH.
5) [Dihydrolipoyllysine-residue succinyltransferase] S-succinyldihydrolipoyllysine => Succinyl-CoA + Enzyme N6-(dihydrolipoyl)lysine. Succinyl-CoA + Enzyme N6-(dihydrolipoyl)lysine <=> CoA + [Dihydrolipoyllysine-residue succinyltransferase] S-succinyldihydrolipoyllysine (R02570, EC 2.3.1.61). Catalysed by 2-oxoglutarate dehydrogenase E2 component (dihydrolipoamide succinyltransferase): DLST (113270325).
6) Enzyme N6-(dihydrolipoyl)lysine => Enzyme N6-(lipoyl)lysine. Enzyme N6-(dihydrolipoyl)lysine + NAD+ <=> Enzyme N6-(lipoyl)lysine + NADH + H+ (R07618, EC 1.8.1.4). Catalysed by dihydrolipoyl dehydrogenase: DLD.
7) Succinyl-CoA <=> Succinate. GTP + Succinate + CoA <=> GDP + Orthophosphate + Succinyl-CoA (R00432, EC 6.2.1.4). Catalysed by succinyl-CoA synthetase alpha subunit: SUCLG1 (113243306); succinyl-CoA synthetase beta subunit: SUCLA2 (113251333), SUCLG2 (113257063). Alternatively: ITP + Succinate + CoA <=> IDP + Orthophosphate + Succinyl-CoA (R00727, EC 6.2.1.4). Catalysed by succinyl-CoA synthetase alpha subunit: SUCLG1; succinyl-CoA synthetase beta subunit: SUCLA2, SUCLG2.
8) Succinate <=> Fumarate. Quinone + Succinate <=> Hydroquinone + Fumarate (R02164, EC 1.3.5.1). Catalysed by succinate dehydrogenase (ubiquinone) flavoprotein subunit: SDHA (113260769); succinate dehydrogenase (ubiquinone) iron-sulfur subunit: SDHB (113270447); succinate dehydrogenase (ubiquinone) cytochrome b560 subunit: SDHC (113246688).
9) Fumarate <=> (S)-Malate. (S)-Malate <=> Fumarate + H2O (R01082, EC 4.2.1.2). Catalysed by fumarate hydratase, class II: FH (113246846).
10) (S)-Malate <=> Oxaloacetate. (S)-Malate + NAD+ <=> Oxaloacetate + NADH + H+ (R00342, EC 1.1.1.37). Catalysed by malate dehydrogenase: MDH1 (113245054); malate dehydrogenase: MDH2 (113267810).

Reaction sequence 10 (genes listed for only part of it)
1) D-Ribulose 1,5-bisphosphate => 2-Phosphoglycolate + 3-Phospho-D-glycerate. Reaction R03140. No gene is listed for this step.
2) 2-Phosphoglycolate => Glycolate. 2-Phosphoglycolate + H2O <=> Glycolate + Orthophosphate (R01334, EC 3.1.3.18). Catalysed by phosphoglycolate phosphatase: PGP (113245113).
3) Glycolate + Oxygen <=> Glyoxylate + Hydrogen peroxide (R00475, EC 1.1.3.15). Catalysed by (S)-2-hydroxy-acid oxidase: HAO2 (113244363), HAO1 (113258349).
4) Hydrogen peroxide => Oxygen. 2 Hydrogen peroxide <=> Oxygen + 2 H2O (R00009, EC 1.11.1.6). Catalysed by catalase: CAT (113265048).
5) From the product of step 3: Glyoxylate + L-Glutamate => 2-Oxoglutarate + Glycine. Glycine + 2-Oxoglutarate <=> Glyoxylate + L-Glutamate (R00372, EC 2.6.1.44). Catalysed by alanine-glyoxylate transaminase / (R)-3-amino-2-methylpropionate-pyruvate transaminase: AGXT2 (113260880); alanine-glyoxylate transaminase / serine-glyoxylate transaminase / serine-pyruvate transaminase: AGXT (113249581).
  Alternative to step 5: Glyoxylate => Glycine. L-Alanine + Glyoxylate <=> Pyruvate + Glycine (R00369, EC 2.6.1.44). Catalysed by alanine-glyoxylate transaminase / (R)-3-amino-2-methylpropionate-pyruvate transaminase: AGXT2; alanine-glyoxylate transaminase / serine-glyoxylate transaminase / serine-pyruvate transaminase: AGXT.
6) Glycine => L-Serine. 5,10-Methylenetetrahydrofolate + Glycine + H2O <=> Tetrahydrofolate + L-Serine (R00945, EC 2.1.2.1). Catalysed by glycine hydroxymethyltransferase: SHMT2 (113256389), SHMT1 (113271286).
7) L-Serine + Glyoxylate <=> Hydroxypyruvate + Glycine (R00588, EC 2.6.1.45). Catalysed by alanine-glyoxylate transaminase / serine-glyoxylate transaminase / serine-pyruvate transaminase: AGXT.
8) Hydroxypyruvate => D-Glycerate. Reaction R01388 or R01392. No gene is listed for this step.
9) D-Glycerate => 3-Phospho-D-glycerate. Reaction R01514. No gene is listed for this step.
10) From the product of step 7: Glycine => Ammonia. Reaction R01221 (GLDC, DLD, AMT, GCSH, 113263161), as in step 4 of reaction sequence 4.

Reaction sequence 11 (genes listed for only part of it)
1) Propanoyl-CoA => Propenoyl-CoA. Electron-transferring flavoprotein + Propanoyl-CoA <=> Reduced electron-transferring flavoprotein + Propenoyl-CoA (R04432, EC 1.3.8.1). Catalysed by butyryl-CoA dehydrogenase: ACADS (113267053). Alternatively: Propanoyl-CoA + Oxygen <=> Propenoyl-CoA + Hydrogen peroxide (R12356, EC 1.3.3.6). Catalysed by acyl-CoA oxidase: ACOX1 (113244611), ACOX3 (113245696).
2) Propenoyl-CoA => 3-Hydroxypropionyl-CoA. 3-Hydroxypropionyl-CoA <=> Propenoyl-CoA + H2O (R03045, EC 4.2.1.17). Catalysed by enoyl-CoA hydratase: ECHS1 (113252096).
3) 3-Hydroxypropionyl-CoA => 3-Hydroxypropanoate. 3-Hydroxypropanoate + CoA <=> 3-Hydroxypropionyl-CoA + H2O (R03158, EC 3.1.2.4). Catalysed by 3-hydroxyisobutyryl-CoA hydrolase: HIBCH (113250659).
4) 3-Hydroxypropanoate => 3-Oxopropanoate. Reaction R01608. No gene is listed for this step.
5) 3-Oxopropanoate => Acetyl-CoA. 3-Oxopropanoate + CoA + NAD+ <=> Acetyl-CoA + CO2 + NADH + H+ (R00705, EC 1.2.1.18, 1.2.1.27). Catalysed by malonate-semialdehyde dehydrogenase (acetylating) / methylmalonate-semialdehyde dehydrogenase: ALDH6A1 (113270345). Alternatively: 3-Oxopropanoate + CoA + NADP+ <=> Acetyl-CoA + CO2 + NADPH + H+ (R00706, EC 1.2.1.18). Catalysed by malonate-semialdehyde dehydrogenase (acetylating) / methylmalonate-semialdehyde dehydrogenase: ALDH6A1.

Reaction sequence 12 (genes listed for only part of it)
1) Phosphoenolpyruvate => Oxaloacetate. Reaction R00345. No gene is listed for this step.
2) Oxaloacetate <=> L-Aspartate. L-Aspartate + 2-Oxoglutarate <=> Oxaloacetate + L-Glutamate (R00355, EC 2.6.1.1). Catalysed by aspartate aminotransferase, cytoplasmic: GOT1 (113251814), GOT1L1 (113261997); aspartate aminotransferase, mitochondrial: GOT2 (113252314).
3) L-Aspartate <=> Oxaloacetate. Reaction R00355 (GOT1, GOT1L1, GOT2), as in step 2 of reaction sequence 12.
4) Oxaloacetate <=> (S)-Malate. Reaction R00342 (MDH1, MDH2), as in step 10 of reaction sequence 9.
5) (S)-Malate <=> Pyruvate. (S)-Malate + NAD+ <=> Pyruvate + CO2 + NADH + H+ (R00214, EC 1.1.1.38). Catalysed by malate dehydrogenase (oxaloacetate-decarboxylating): ME2 (113253420).
6) Pyruvate <=> L-Alanine. L-Alanine + 2-Oxoglutarate <=> Pyruvate + L-Glutamate (R00258, EC 2.6.1.2). Catalysed by alanine transaminase: GPT (113247624), GPT2 (113252205).
7) L-Alanine <=> Pyruvate. Reaction R00258 (GPT, GPT2), as in step 6 of reaction sequence 12.
8) Pyruvate => Phosphoenolpyruvate. Reaction R00206. No gene is listed for this step.

Further reactions
  Crotonoyl-CoA <=> (S)-3-Hydroxybutanoyl-CoA. (S)-3-Hydroxybutanoyl-CoA <=> Crotonoyl-CoA + H2O (R03026, EC 4.2.1.17). Catalysed by enoyl-CoA hydratase: ECHS1.
  Acetoacetyl-CoA <=> Acetyl-CoA. 2 Acetyl-CoA <=> CoA + Acetoacetyl-CoA (R00238, EC 2.3.1.9). Catalysed by acetyl-CoA C-acetyltransferase: ACAT2 (113259619), ACAT1 (113260100).
  (2S)-Ethylmalonyl-CoA <=> (2R)-Ethylmalonyl-CoA (R09979, EC 5.1.99.1). Catalysed by methylmalonyl-CoA/ethylmalonyl-CoA epimerase: MCEE.
  Pyruvate => Oxaloacetate. ATP + Pyruvate + HCO3- <=> ADP + Orthophosphate + Oxaloacetate (R00344, EC 6.4.1.1). Catalysed by pyruvate carboxylase: PC (113244047).
  D-Glycerate => 2-Phospho-D-glycerate. D-Glycerate + ATP <=> 2-Phospho-D-glycerate + ADP (R08572, EC 2.7.1.165). Catalysed by glycerate 2-kinase: GLYCTK (113256948).
  Acetate => Acetyl-CoA. ATP + Acetate + CoA <=> AMP + Diphosphate + Acetyl-CoA (R00235, EC 6.2.1.1). Catalysed by acetyl-CoA synthetase: ACSS1 (113247933), ACSS2 (113258525).
  Glycerone => Glycerone phosphate. ATP + Glycerone <=> ADP + Glycerone phosphate (R01011, EC 2.7.1.29). Catalysed by triose/dihydroxyacetone kinase / FAD-AMP lyase (cyclizing): TKFC (113246914).
  (S)-Malate <=> Pyruvate + CO2. (S)-Malate + NADP+ <=> Pyruvate + CO2 + NADPH + H+ (R00216, EC 1.1.1.40). Catalysed by malate dehydrogenase (oxaloacetate-decarboxylating)(NADP+): ME1 (113261331), ME3 (113269404).
  D-Ribose 5-phosphate <=> 5-Phospho-alpha-D-ribose 1-diphosphate. ATP + D-Ribose 5-phosphate <=> AMP + 5-Phospho-alpha-D-ribose 1-diphosphate (R01049, EC 2.7.6.1). Catalysed by ribose-phosphate pyrophosphokinase: PRPS2 (113240731), PRPS1 (113241229), PRPS1L1 (113266377).
  2-Oxoglutarate <=> L-Glutamate. L-Glutamate + NADP+ + H2O <=> 2-Oxoglutarate + Ammonia + NADPH + H+ (R00248, EC 1.4.1.3). Catalysed by glutamate dehydrogenase (NAD(P)+): GLUD1 (113259253).
  Pyruvate => Acetyl-CoA. Pyruvate + CoA + NAD+ <=> Acetyl-CoA + CO2 + NADH + H+ (R00209, EC 1.2.1.104). Catalysed by pyruvate dehydrogenase E1 component subunit alpha: PDHA1 (113242248), PDHA2 (113263025); pyruvate dehydrogenase E1 component subunit beta: PDHB (113257022); dihydrolipoyl dehydrogenase: DLD; pyruvate dehydrogenase E2 component (dihydrolipoyllysine-residue acetyltransferase): DLAT (113260048).
  Butanoyl-CoA => Crotonoyl-CoA. Butanoyl-CoA + FAD <=> FADH2 + Crotonoyl-CoA (R01175, EC 1.3.3.6, 1.3.8.1). Catalysed by acyl-CoA oxidase: ACOX1, ACOX3; butyryl-CoA dehydrogenase: ACADS.
  2-Oxoglutarate => Succinyl-CoA. 2-Oxoglutarate + CoA + NAD+ <=> Succinyl-CoA + CO2 + NADH + H+ (R08549, EC 1.2.1.105). Catalysed by 2-oxoglutarate dehydrogenase E1 component: OGDHL, OGDH; dihydrolipoyl dehydrogenase: DLD; 2-oxoglutarate dehydrogenase E2 component (dihydrolipoamide succinyltransferase): DLST.
  alpha-D-Glucose 6-phosphate <=> beta-D-Fructose 6-phosphate (R02740, EC 5.3.1.9). Catalysed by glucose-6-phosphate isomerase: GPI.
  L-Serine => Ammonia + Pyruvate. L-Serine <=> Pyruvate + Ammonia (R00220, EC 4.3.1.17, 4.3.1.19). Catalysed by L-serine/L-threonine ammonia-lyase: SDS (113266997), SDSL (113266998).
  Ammonia => Carbamoyl phosphate. 2 ATP + Ammonia + CO2 + H2O <=> 2 ADP + Orthophosphate + Carbamoyl phosphate (R00149, EC 6.3.4.16). Catalysed by carbamoyl-phosphate synthase (ammonia): CPS1 (113250504).
  D-Gluconic acid => 6-Phospho-D-gluconate. ATP + D-Gluconic acid <=> ADP + 6-Phospho-D-gluconate (R01737, EC 2.7.1.12). Catalysed by gluconokinase: IDNK (113269814).
  Formaldehyde => Formate. S-Formylglutathione + H2O <=> Formate + Glutathione (R00527, EC 3.1.2.12). Catalysed by S-formylglutathione hydrolase: ESD (113251339).
  Formaldehyde => Formate. S-(Hydroxymethyl)glutathione + NAD+ <=> S-Formylglutathione + NADH + H+ (R06983, EC 1.1.1.284). Catalysed by S-(hydroxymethyl)glutathione dehydrogenase / alcohol dehydrogenase: ADH5 (113263121).

This pathway is Carbon metabolism - Ursus arctos (brown bear).
KEGG pathway uah01200
Class: Pathway map

Carbon metabolism is the most basic aspect of life. This map presents an overall view of central carbon metabolism, where the number of carbons is shown for each compound denoted by a circle, excluding a cofactor (CoA, CoM, THF, or THMPT) that is replaced by an asterisk. The map contains carbon utilization pathways of glycolysis (map00010), pentose phosphate pathway (map00030), and citrate cycle (map00020), and six known carbon fixation pathways (map00710 and map00720) as well as some pathways of methane metabolism (map00680). The six carbon fixation pathways are: (1) reductive pentose phosphate cycle (Calvin cycle) in plants and cyanobacteria that perform oxygenic photosynthesis, (2) reductive citrate cycle in photosynthetic green sulfur bacteria and some chemolithoautotrophs, (3) 3-hydroxypropionate bi-cycle in photosynthetic green nonsulfur bacteria, two variants of 4-hydroxybutyrate pathways in Crenarchaeota called (4) hydroxypropionate-hydroxybutyrate cycle and (5) dicarboxylate-hydroxybutyrate cycle, and (6) reductive acetyl-CoA pathway in methanogenic bacteria.

Modules complete in this genome
  Serine biosynthesis, glycerate-3P => serine (M00020)
  Citrate cycle, first carbon oxidation, oxaloacetate => 2-oxoglutarate (M00010)
  Glycolysis, core module involving three-carbon compounds (M00002)
  PRPP biosynthesis, ribose-5P => PRPP (M00005)
  Pentose phosphate pathway, oxidative phase, glucose-6P => ribulose-5P (M00006)
  Glycolysis (Embden-Meyerhof pathway), glucose => pyruvate (M00001)
  Propanoyl-CoA metabolism, propanoyl-CoA => succinyl-CoA (M00741)
  Glycine cleavage system (M00621)
  Pyruvate oxidation, pyruvate => acetyl-CoA (M00307)
